One subsystem of pair3_60-190REF (csiro/PLUM), a genome-scale metabolic model of Pseudomonas aeruginosa PAO1: 3 reactions.
The model file names no subsystems; reactions are grouped by the subsystem or pathway that their identifiers have in BiGG, VMH, KEGG or MetaCyc, so a group may be only a fragment of its pathway.

1. Spermidine acetyltransferase  spermine
   2 Acetyl-CoA + Spermine C10H30N4 -> N1 N12 Diacetylspermine C14H32N4O2 + 2 CoA + 2 H+  (cytosol)

2. L amino acid ligase  ser leu
   L-Leucine + ATP + L-Serine -> Ser Leu C9H18N2O4 + ADP + H+ + Phosphate  (cytosol)

3. 3 hydroxyisobutyryl CoA hydrolase, EC 3.1.2.4
   S 3 Hydroxyisobutyryl CoA C25H38N7O18P3S + H2O -> 3-Hydroxy-2-methylpropanoate + CoA + 2 H+  (cytosol)

Subsystem: Amino acids and related molecules